Citric Acid Cycle in an organism or community that the file does not name
Subsystem of ChargeInt (egreen18/LrGG_GEM), a genome-scale metabolic model of an organism or community that the file does not name. It holds 4 reactions and 6 genes.
The model file names no subsystems; reactions are grouped by the subsystem or pathway that their identifiers have in BiGG, VMH, KEGG or MetaCyc, so a group may be only a fragment of its pathway.

- CoA + S Succinyldihydrolipoamide -> Succinyl-CoA + Dihydrolipoamide in the cytosol. Oxoglutarate dehydrogenase (dihydrolipoamide S-succinyltransferase) (EC 2.3.1.61), no gene assigned. MetaNetX (MNX) Equation: MNXR68327
- NAD+ + CoA + 2-Oxoglutarate -> NADH + CO2 + Succinyl-CoA in the cytosol. 2-Oxogluterate dehydrogenase (EC 2.3.1.61), encoded by lcl_NC_013198_1_prot_WP_014569609_1_1285. BioCyc: META:2OXOGLUTARATEDEH-RXN
MetaNetX (MNX) Equation: MNXR595
KEGG Reaction: R08549
RHEA: 27786;27787;27788;27789
UniPathway Reaction: UCR08549;UER00997
- Citrate -> Acetate + Oxaloacetate in the cytosol. Citrate lyase (EC 4.1.3.6), encoded by lcl_NC_013198_1_prot_WP_005686024_1_1872 or lcl_NC_013198_1_prot_WP_005686027_1_1870 or lcl_NC_013198_1_prot_WP_005686029_1_1869 or lcl_NC_013198_1_prot_WP_014569805_1_1871 or (lcl_NC_013198_1_prot_WP_005686024_1_1872 and lcl_NC_013198_1_prot_WP_005686027_1_1870) or (lcl_NC_013198_1_prot_WP_005686024_1_1872 and lcl_NC_013198_1_prot_WP_005686029_1_1869) or (lcl_NC_013198_1_prot_WP_005686024_1_1872 and lcl_NC_013198_1_prot_WP_014569805_1_1871) or (lcl_NC_013198_1_prot_WP_005686027_1_1870 and lcl_NC_013198_1_prot_WP_014569805_1_1871) or (lcl_NC_013198_1_prot_WP_005686024_1_1872 and lcl_NC_013198_1_prot_WP_005686027_1_1870 and lcl_NC_013198_1_prot_WP_014569805_1_1871). BioCyc: META:CITLY-RXN
BioPath Reaction: RXN00408
MetaNetX (MNX) Equation: MNXR1171
RHEA: 10760;10761;10762;10763
KEGG Reaction: R00362
- H2O + Fumarate <-> L-Malate in the cytosol. Fumarase (EC 4.2.1.2), encoded by lcl_NC_013198_1_prot_WP_014570094_1_2344. BioCyc: META:FUMHYDR-RXN
BioPath Reaction: RXN00540
MetaNetX (MNX) Equation: MNXR2338
KEGG Reaction: R01082
RHEA: 12460;12461;12462;12463
UniPathway Reaction: UCR01082;UER01007